AGORA2 Campylobacter jejuni RM1221: Drug metabolism
Organism: Campylobacter jejuni RM1221
5 reactions and 2 genes.

reaction | equation | compartment | EC | gene rule | PMID
CAP_NR: Chloramphenicol Microbiota nitroreduction | Chloramphenicol + H+ + NADPH <-> H2O + NADP+ + Nitrosochloramphenicol | cytosol | - | 195099.5.1223.peg or 195099.5.1224.peg | -
CCOuqpp: Cytochrome Cbb3 oxidase (Ubiquinol), periplasmatic | 4 H+ [cytosol] + 0.5 O2 [cytosol] + Ubiquinol-8 [cytosol] -> H2O [cytosol] + 4 H+ [periplasm] + Ubiquinone-8 [cytosol] | several | - | - | -
CZP_NR: Clonazepam Microbiota nitroreduction | Clonazepam + 3 H+ + 3 NADPH <-> 7-Aminoclonazepam + 2 H2O + 3 NADP+ | cytosol | - | 195099.5.1223.peg or 195099.5.1224.peg | -
HKtpp: H+/K+ Gastric/Non-Gastric P-ATPase And ABC ATPase, periplasmatic | ATP [cytosol] + H2O [cytosol] + potassium [periplasm] -> ADP [cytosol] + H+ [periplasm] + potassium [cytosol] + phosphate [cytosol] | several | 3.6.3.10, 3.6.3.12 | - | -
NZP_NR: Nitrazepam Microbiota nitroreduction | 3 H+ + 3 NADPH + Nitrazepam, Benzalin, Neozepam <-> 7-Amino Nitrozepam + 2 H2O + 3 NADP+ | cytosol | - | 195099.5.1223.peg or 195099.5.1224.peg | -

Genes: 195099.5.1223.peg, 195099.5.1224.peg